Biosynthesis of nucleotide sugars - Lonsdalea britannica
KEGG pathway lbq01250
Organism: Lonsdalea britannica (Prokaryotes > Bacteria > Enterobacteria > Lonsdalea)
Projected from a reference pathway through KEGG orthologs, so not all of it need apply to this organism.
Class: Pathway map

UDP-MurNAc biosynthesis, Fru-6P => UDP-MurNAc (module M00995, complete in this genome):
1) D-Fructose 6-phosphate => D-Glucosamine 6-phosphate. L-Glutamine + D-Fructose 6-phosphate <=> L-Glutamate + D-Glucosamine 6-phosphate (R00768, EC 2.6.1.16). Catalysed by glutamine---fructose-6-phosphate transaminase (isomerizing): glmS (CKQ53_05125).
2) D-Glucosamine 6-phosphate => alpha-D-Glucosamine 1-phosphate. alpha-D-Glucosamine 1-phosphate <=> D-Glucosamine 6-phosphate (R02060, EC 5.4.2.10). Catalysed by phosphoglucosamine mutase: CKQ53_07905.
3) alpha-D-Glucosamine 1-phosphate => N-Acetyl-alpha-D-glucosamine 1-phosphate. Acetyl-CoA + alpha-D-Glucosamine 1-phosphate <=> CoA + N-Acetyl-alpha-D-glucosamine 1-phosphate (R05332, EC 2.3.1.157). Catalysed by bifunctional UDP-N-acetylglucosamine pyrophosphorylase / glucosamine-1-phosphate N-acetyltransferase: glmU (CKQ53_05120).
4) N-Acetyl-alpha-D-glucosamine 1-phosphate => UDP-N-acetyl-alpha-D-glucosamine. UTP + N-Acetyl-alpha-D-glucosamine 1-phosphate <=> Diphosphate + UDP-N-acetyl-alpha-D-glucosamine (R00416, EC 2.7.7.23). Catalysed by bifunctional UDP-N-acetylglucosamine pyrophosphorylase / glucosamine-1-phosphate N-acetyltransferase: glmU.
5) UDP-N-acetyl-alpha-D-glucosamine => UDP-N-acetyl-3-(1-carboxyvinyl)-D-glucosamine. Phosphoenolpyruvate + UDP-N-acetyl-alpha-D-glucosamine <=> UDP-N-acetyl-3-(1-carboxyvinyl)-D-glucosamine + Orthophosphate (R00660, EC 2.5.1.7). Catalysed by UDP-N-acetylglucosamine 1-carboxyvinyltransferase: murA (CKQ53_06650).
6) UDP-N-acetyl-3-(1-carboxyvinyl)-D-glucosamine => UDP-N-acetylmuramate. UDP-N-acetylmuramate + NAD+ <=> UDP-N-acetyl-3-(1-carboxyvinyl)-D-glucosamine + NADH + H+ (R03191, EC 1.3.1.98). Catalysed by UDP-N-acetylmuramate dehydrogenase: CKQ53_06125. Alternatively: UDP-N-acetylmuramate + NADP+ <=> UDP-N-acetyl-3-(1-carboxyvinyl)-D-glucosamine + NADPH + H+ (R03192, EC 1.3.1.98). Catalysed by UDP-N-acetylmuramate dehydrogenase: CKQ53_06125.

ADP-LDmanHep biosynthesis, sedoheptulose-7P => ADP-LDmanHep (module M00064, complete in this genome):
1) Sedoheptulose 7-phosphate <=> D-glycero-beta-D-manno-Heptose 7-phosphate (R05645, EC 5.3.1.28). Catalysed by D-sedoheptulose 7-phosphate isomerase: CKQ53_01450.
2) D-glycero-beta-D-manno-Heptose 7-phosphate => D-glycero-beta-D-manno-Heptose 1,7-bisphosphate. ATP + D-glycero-beta-D-manno-Heptose 7-phosphate <=> ADP + D-glycero-beta-D-manno-Heptose 1,7-bisphosphate (R05646, EC 2.7.1.167). Catalysed by D-beta-D-heptose 7-phosphate kinase / D-beta-D-heptose 1-phosphate adenosyltransferase: CKQ53_01875.
3) D-glycero-beta-D-manno-Heptose 1,7-bisphosphate => D-glycero-beta-D-manno-Heptose 1-phosphate. D-glycero-beta-D-manno-Heptose 1,7-bisphosphate + H2O <=> D-glycero-beta-D-manno-Heptose 1-phosphate + Orthophosphate (R05647, EC 3.1.3.82). Catalysed by D-glycero-D-manno-heptose 1,7-bisphosphate phosphatase: CKQ53_01690.
4) D-glycero-beta-D-manno-Heptose 1-phosphate => ADP-D-glycero-beta-D-manno-heptose. ATP + D-glycero-beta-D-manno-Heptose 1-phosphate <=> Diphosphate + ADP-D-glycero-beta-D-manno-heptose (R05644, EC 2.7.7.70). Catalysed by D-beta-D-heptose 7-phosphate kinase / D-beta-D-heptose 1-phosphate adenosyltransferase: CKQ53_01875.
5) ADP-D-glycero-beta-D-manno-heptose <=> ADP-L-glycero-beta-D-manno-heptose (R05176, EC 5.1.3.20). Catalysed by ADP-L-glycero-D-manno-heptose 6-epimerase: CKQ53_05910.

dTDP-L-Rha biosynthesis, Glc-1P => dTDP-L-Rha (module M00793, complete in this genome):
1) D-Glucose 1-phosphate => dTDP-glucose. dTTP + D-Glucose 1-phosphate <=> Diphosphate + dTDP-glucose (R02328, EC 2.7.7.24). Catalysed by glucose-1-phosphate thymidylyltransferase: rfbA (CKQ53_08275).
2) dTDP-glucose => dTDP-4-oxo-6-deoxy-D-glucose. dTDP-glucose <=> dTDP-4-oxo-6-deoxy-D-glucose + H2O (R06513, EC 4.2.1.46). Catalysed by dTDP-glucose 4,6-dehydratase: rfbB (CKQ53_08270).
3) dTDP-4-oxo-6-deoxy-D-glucose <=> dTDP-4-dehydro-beta-L-rhamnose (R06514, EC 5.1.3.13). Catalysed by dTDP-4-dehydrorhamnose 3,5-epimerase: rfbC (CKQ53_08285).
4) dTDP-4-dehydro-beta-L-rhamnose => dTDP-L-rhamnose. dTDP-L-rhamnose + NADP+ <=> dTDP-4-dehydro-beta-L-rhamnose + NADPH + H+ (R02777, EC 1.1.1.133). Catalysed by dTDP-4-dehydrorhamnose reductase: rfbD (CKQ53_08280).

dTDP-D-Fuc4NAc biosynthesis, Glc-1P => dTDP-D-Fuc4NAc (module M01025, complete in this genome):
1) D-Glucose 1-phosphate => dTDP-glucose. Reaction R02328 (rfbA), as in step 1 of module M00793.
2) dTDP-glucose => dTDP-4-oxo-6-deoxy-D-glucose. Reaction R06513 (rfbB), as in step 2 of module M00793.
3) dTDP-4-oxo-6-deoxy-D-glucose => dTDP-4-amino-4,6-dideoxy-D-galactose. dTDP-4-amino-4,6-dideoxy-D-galactose + 2-Oxoglutarate <=> dTDP-4-oxo-6-deoxy-D-glucose + L-Glutamate (R04438, EC 2.6.1.59). Catalysed by dTDP-4-amino-4,6-dideoxygalactose transaminase: CKQ53_04170.
4) dTDP-4-amino-4,6-dideoxy-D-galactose => dTDP-4-acetamido-4,6-dideoxy-alpha-D-galactose. Acetyl-CoA + dTDP-4-amino-4,6-dideoxy-D-galactose <=> CoA + dTDP-4-acetamido-4,6-dideoxy-alpha-D-galactose (R10142, EC 2.3.1.210). Catalysed by dTDP-4-amino-4,6-dideoxy-D-galactose acyltransferase: CKQ53_04175.

UDP-Glc biosynthesis, Glc => UDP-Glc (module M00549, complete in this genome):
1) alpha-D-Glucose => alpha-D-Glucose 6-phosphate. ATP + alpha-D-Glucose <=> ADP + alpha-D-Glucose 6-phosphate (R01786, EC 2.7.1.2). Catalysed by glucokinase: CKQ53_05455.
2) alpha-D-Glucose 6-phosphate => D-Glucose 1-phosphate. D-Glucose 1-phosphate <=> alpha-D-Glucose 6-phosphate (R00959, EC 5.4.2.2). Catalysed by phosphoglucomutase: CKQ53_10475.
3) D-Glucose 1-phosphate => UDP-glucose. UTP + D-Glucose 1-phosphate <=> Diphosphate + UDP-glucose (R00289, EC 2.7.7.9). Catalysed by UTP--glucose-1-phosphate uridylyltransferase: CKQ53_10855, galU (CKQ53_14230).

UDP-QuiNAc biosynthesis, UDP-GlcNAc => UDP-QuiNAc (module M01009, complete in this genome):
1) UDP-N-acetyl-alpha-D-glucosamine => UDP-2-acetamido-4-dehydro-2,6-dideoxyglucose. UDP-N-acetyl-alpha-D-glucosamine <=> UDP-2-acetamido-4-dehydro-2,6-dideoxyglucose + H2O (R10266, EC 4.2.1.135). Catalysed by UDP-N-acetylglucosamine 4,6-dehydratase: CKQ53_08340.
2) UDP-2-acetamido-4-dehydro-2,6-dideoxyglucose => UDP-2-acetamido-2,6-dideoxy-alpha-D-glucose. UDP-2-acetamido-4-dehydro-2,6-dideoxyglucose + NADPH + H+ <=> UDP-2-acetamido-2,6-dideoxy-alpha-D-glucose + NADP+ (R12556, EC 1.1.1.426). Catalysed by UDP-N-acetyl-alpha-D-quinovosamine dehydrogenase: CKQ53_08345. Alternatively: UDP-2-acetamido-4-dehydro-2,6-dideoxyglucose + NADH + H+ <=> UDP-2-acetamido-2,6-dideoxy-alpha-D-glucose + NAD+ (R12760, EC 1.1.1.426). Catalysed by UDP-N-acetyl-alpha-D-quinovosamine dehydrogenase: CKQ53_08345.

GDP-Man biosynthesis, Fru-6P => GDP-Man (module M01000, complete in this genome):
1) D-Fructose 6-phosphate <=> D-Mannose 6-phosphate. D-Mannose 6-phosphate <=> D-Fructose 6-phosphate (R00772, EC 5.3.1.8). Catalysed by mannose-6-phosphate isomerase: CKQ53_13690.
2) D-Mannose 6-phosphate <=> D-Mannose 1-phosphate (R01818, EC 5.4.2.8). Catalysed by phosphomannomutase: CKQ53_10835.
3) D-Mannose 1-phosphate => GDP-mannose. GTP + D-Mannose 1-phosphate <=> Diphosphate + GDP-mannose (R00885, EC 2.7.7.13). Catalysed by mannose-1-phosphate guanylyltransferase: CKQ53_08290, CKQ53_10830.

GDP-6-deoxy-Tal biosynthesis, GDP-Man => GDP-6-deoxy-Tal (module M01019, complete in this genome):
1) GDP-mannose => GDP-4-dehydro-6-deoxy-D-mannose. GDP-mannose <=> GDP-4-dehydro-6-deoxy-D-mannose + H2O (R00888, EC 4.2.1.47). Catalysed by GDPmannose 4,6-dehydratase: gmd (CKQ53_08320).
2) GDP-4-dehydro-6-deoxy-D-mannose => GDP-6-deoxy-D-talose. GDP-6-deoxy-D-talose + NAD+ <=> GDP-4-dehydro-6-deoxy-D-mannose + NADH + H+ (R03396, EC 1.1.1.135). Catalysed by GDP-6-deoxy-D-talose 4-dehydrogenase: CKQ53_08325. Alternatively: GDP-6-deoxy-D-talose + NADP+ <=> GDP-4-dehydro-6-deoxy-D-mannose + NADPH + H+ (R03398, EC 1.1.1.135). Catalysed by GDP-6-deoxy-D-talose 4-dehydrogenase: CKQ53_08325.

UDP-Gal biosynthesis, Gal => UDP-Gal (module M00554, complete in this genome):
1) alpha-D-Galactose => alpha-D-Galactose 1-phosphate. ATP + alpha-D-Galactose <=> ADP + alpha-D-Galactose 1-phosphate (R01092, EC 2.7.1.6). Catalysed by galactokinase: CKQ53_02795.
2) alpha-D-Galactose 1-phosphate => UDP-alpha-D-galactose. UDP-glucose + alpha-D-Galactose 1-phosphate <=> D-Glucose 1-phosphate + UDP-alpha-D-galactose (R00955, EC 2.7.7.12). Catalysed by UDPglucose--hexose-1-phosphate uridylyltransferase: CKQ53_02790.

UDP-GlcA/GalA biosynthesis, UDP-Glc => UDP-GlcA => UDP-GalA (module M00999, complete in this genome):
1) UDP-glucose => UDP-glucuronate. UDP-glucose + H2O + 2 NAD+ <=> UDP-glucuronate + 2 NADH + 2 H+ (R00286, EC 1.1.1.22). Catalysed by UDPglucose 6-dehydrogenase: CKQ53_10850.
2) UDP-glucuronate <=> UDP-D-galacturonate (R01385, EC 5.1.3.6). Catalysed by UDP-glucuronate 4-epimerase: CKQ53_10845.

UDP-ManNAcA biosynthesis, UDP-GlcNAc => UDP-ManNAcA (module M01014, complete in this genome):
1) UDP-N-acetyl-alpha-D-glucosamine <=> UDP-N-acetyl-D-mannosamine (R00420, EC 5.1.3.14). Catalysed by UDP-N-acetylglucosamine 2-epimerase (non-hydrolysing): CKQ53_04185.
2) UDP-N-acetyl-D-mannosamine => UDP-N-acetyl-D-mannosaminouronate. UDP-N-acetyl-D-mannosamine + 2 NAD+ + H2O <=> UDP-N-acetyl-D-mannosaminouronate + 2 NADH + 2 H+ (R03317, EC 1.1.1.336). Catalysed by UDP-N-acetyl-D-mannosaminuronic acid dehydrogenase: CKQ53_04180.

CMP-KDO biosynthesis, ribulose-5P => CMP-KDO (module M00063, partly present):
1) D-Ribulose 5-phosphate => D-Arabinose 5-phosphate. D-Arabinose 5-phosphate <=> D-Ribulose 5-phosphate (R01530, EC 5.3.1.13). Catalysed by arabinose-5-phosphate isomerase: CKQ53_06610.
2) D-Arabinose 5-phosphate => 3-Deoxy-D-manno-octulosonate 8-phosphate. Reaction R03254. No gene is listed for this step.
3) 3-Deoxy-D-manno-octulosonate 8-phosphate => 3-Deoxy-D-manno-octulosonate. 3-Deoxy-D-manno-octulosonate 8-phosphate + H2O <=> 3-Deoxy-D-manno-octulosonate + Orthophosphate (R03350, EC 3.1.3.45). Catalysed by 3-deoxy-D-manno-octulosonate 8-phosphate phosphatase (KDO 8-P phosphatase): CKQ53_06605.
4) 3-Deoxy-D-manno-octulosonate => CMP-3-deoxy-D-manno-octulosonate. CTP + 3-Deoxy-D-manno-octulosonate <=> Diphosphate + CMP-3-deoxy-D-manno-octulosonate (R03351, EC 2.7.7.38). Catalysed by 3-deoxy-manno-octulosonate cytidylyltransferase (CMP-KDO synthetase): CKQ53_15070.

GDP-DDmanHep biosynthesis, sedoheptulose-7P => GDP-DDmanHep (module M01028, partly present):
1) Sedoheptulose 7-phosphate <=> D-glycero-alpha-D-manno-Heptose 7-phosphate (R09769, EC 5.3.1.28). Catalysed by D-sedoheptulose 7-phosphate isomerase: CKQ53_01450.
2) D-glycero-alpha-D-manno-Heptose 7-phosphate => D-glycero-alpha-D-manno-Heptose 1,7-bisphosphate. Reaction R09770. No gene is listed for this step.
3) D-glycero-alpha-D-manno-Heptose 1,7-bisphosphate => D-glycero-alpha-D-manno-Heptose 1-phosphate. D-glycero-alpha-D-manno-Heptose 1,7-bisphosphate + H2O <=> D-glycero-alpha-D-manno-Heptose 1-phosphate + Orthophosphate (R09771, EC 3.1.3.83). Catalysed by D-glycero-D-manno-heptose 1,7-bisphosphate phosphatase: CKQ53_01690.
4) D-glycero-alpha-D-manno-Heptose 1-phosphate => GDP-D-glycero-alpha-D-manno-heptose. Reaction R09772. No gene is listed for this step.

Further reactions:
* 1,6-Anhydro-N-acetyl-beta-muramate => N-Acetylmuramic acid 6-phosphate. ATP + 1,6-Anhydro-N-acetyl-beta-muramate + H2O <=> ADP + N-Acetylmuramic acid 6-phosphate (R12755, EC 2.7.1.170). Catalysed by anhydro-N-acetylmuramic acid kinase: CKQ53_12760.
* UDP-glucose <=> UDP-alpha-D-galactose (R00291, EC 5.1.3.2). Catalysed by UDP-glucose 4-epimerase: galE (CKQ53_10675), CKQ53_12625.
* alpha-D-Glucose 6-phosphate <=> D-Fructose 6-phosphate (R13199, EC 5.3.1.9). Catalysed by glucose-6-phosphate isomerase: CKQ53_03285.
* D-Fructose => D-Fructose 6-phosphate. ATP + D-Fructose <=> ADP + D-Fructose 6-phosphate (R00760, EC 2.7.1.4). Catalysed by fructokinase: CKQ53_06920.

Modules complete in this genome:
* ADP-LDmanHep biosynthesis, sedoheptulose-7P => ADP-LDmanHep (M00064)
* UDP-Glc biosynthesis, Glc => UDP-Glc (M00549)
* UDP-Gal biosynthesis, Gal => UDP-Gal (M00554)
* dTDP-L-Rha biosynthesis, Glc-1P => dTDP-L-Rha (M00793)
* UDP-GlcNAc biosynthesis, prokaryotes, Fru-6P => UDP-GlcNAc (M00909)
* UDP-MurNAc biosynthesis, Fru-6P => UDP-MurNAc (M00995)
* UDP-GlcA/GalA biosynthesis, UDP-Glc => UDP-GlcA => UDP-GalA (M00999)
* UDP-QuiNAc biosynthesis, UDP-GlcNAc => UDP-QuiNAc (M01009)
* UDP-ManNAcA biosynthesis, UDP-GlcNAc => UDP-ManNAcA (M01014)
* dTDP-D-Fuc4NAc biosynthesis, Glc-1P => dTDP-D-Fuc4NAc (M01025)
* GDP-Man biosynthesis, Fru-6P => GDP-Man (M01000)
* GDP-6-deoxy-Tal biosynthesis, GDP-Man => GDP-6-deoxy-Tal (M01019)
